Arginine and proline metabolism in an organism or community that the file does not name
Subsystem of Klebsiella_1 (cgj-tang/MAMBO_MCMC_run), a genome-scale metabolic model of an organism or community that the file does not name. It holds 33 reactions and 41 genes.
The model file names no subsystems; reactions are grouped by the subsystem or pathway that their identifiers have in BiGG, VMH, KEGG or MetaCyc, so a group may be only a fragment of its pathway.

- L-Arginine + H+ => CO2 + Agmatine in the cytosol_0. L-Arginine carboxy-lyase (EC 4.1.1.19), encoded by kb|g.2716.peg.4744.
- H2O + Agmatine => Urea + Putrescine in the cytosol_0. Agmatine amidinohydrolase (EC 3.5.3.11), encoded by kb|g.2716.peg.4636.
- 2-Oxoglutarate + Putrescine <=> L-Glutamate + 4-Aminobutanal in the cytosol_0. putrescine:2-oxoglutarate aminotransferase (EC 2.6.1.29, 2.6.1.82), encoded by kb|g.2716.peg.4427.
- 2-Oxoglutarate + N2-Succinyl-L-ornithine <=> L-Glutamate + N-Succinyl-L-glutamate 5-semialdehyde in the cytosol_0. N2-succinyl-L-ornithine:2-oxoglutarate 5-aminotransferase (EC 2.6.1.13, 2.6.1.81), encoded by (kb|g.2716.peg.2532) or (kb|g.2716.peg.2844).
- 2-Oxoglutarate + N-Acetylornithine <=> L-Glutamate + 2-Acetamido-5-oxopentanoate in the cytosol_0. N2-Acetyl-L-ornithine:2-oxoglutarate aminotransferase (EC 2.6.1.11), encoded by kb|g.2716.peg.2185.
- H2O + N-Succinyl-L-glutamate <=> L-Glutamate + Succinate in the cytosol_0. N-succinyl-L-glutamate amidohydrolase (EC 3.5.1.96), encoded by (kb|g.2716.peg.2039) or (kb|g.2716.peg.2319).
- ATP + L-Glutamate + H+ <=> ADP + L-Glutamyl 5-phosphate in the cytosol_0. ATP:L-glutamate 5-phosphotransferase (EC 2.7.2.11), encoded by kb|g.2716.peg.3055.
- NADPH + L-Glutamyl 5-phosphate => NADP + Phosphate + L-Glutamate5-semialdehyde in the cytosol_0. L-Glutamate-5-semialdehyde:NADP+ 5-oxidoreductase (phosphorylationg) (EC 1.2.1.41), encoded by kb|g.2716.peg.3064.
- H2O + NAD + L-Glutamate5-semialdehyde => NADH + L-Glutamate + 2 H+ in the cytosol_0. L-Glutamate 5-semialdehyde:NAD+ oxidoreductase (EC 1.2.1.88, 1.5.1.12), encoded by kb|g.2716.peg.2521.
- Acetyl-CoA + L-Glutamate => CoA + H+ + N-Acetyl-L-glutamate in the cytosol_0. Acetyl-CoA:L-glutamate N-acetyltransferase (EC 2.3.1.1), encoded by kb|g.2716.peg.4600.
- ATP + H+ + N-Acetyl-L-glutamate <=> ADP + n-acetylglutamyl-phosphate in the cytosol_0. ATP:N-acetyl-L-glutamate 5-phosphotransferase (EC 2.7.2.8), encoded by kb|g.2716.peg.4437.
- NADPH + n-acetylglutamyl-phosphate => NADP + Phosphate + 2-Acetamido-5-oxopentanoate in the cytosol_0. N-Acetyl-L-glutamate-5-semialdehyde:NADP+ 5-oxidoreductase (EC 1.2.1.38), encoded by kb|g.2716.peg.4620.
- L-Glutamate5-semialdehyde => H2O + H+ + 1-Pyrroline-5-carboxylate in the cytosol_0. L-glutamate 5-semialdehyde dehydratase (spontaneous), encoded by unknown gene.
- NAD + L-Proline <=> NADH + H+ + 1-Pyrroline-5-carboxylate in the cytosol_0. L-Proline:NAD+ 5-oxidoreductase (EC 1.5.1.2), encoded by (kb|g.2716.peg.169) or (kb|g.2716.peg.3942).
- FAD + L-Proline <=> FADH2 + 1-Pyrroline-5-carboxylate in the cytosol_0. Proline dehydrogenase (EC 1.5.99.8), encoded by kb|g.2716.peg.2521.
- NADP + L-Proline <=> NADPH + H+ + 1-Pyrroline-5-carboxylate in the cytosol_0. L-Proline:NADP+ 5-oxidoreductase (EC 1.5.1.2), encoded by (kb|g.2716.peg.169) or (kb|g.2716.peg.3942).
- H2O + NAD + N-Succinyl-L-glutamate 5-semialdehyde => NADH + 2 H+ + N-Succinyl-L-glutamate in the cytosol_0. N-succinyl-L-glutamate 5-semialdehyde:NAD+ oxidoreductase (EC 1.2.1.-, 1.2.1.71), encoded by (kb|g.2716.peg.2971) or (kb|g.2716.peg.2611).
- H2O + NADP + 4-Aminobutanal => NADPH + 2 H+ + GABA in the cytosol_0. 4-Aminobutyraldehyde:NAD+ oxidoreductase (EC 1.2.1.3), encoded by (kb|g.2716.peg.725) or (kb|g.2716.peg.3780).
- H2O + NAD + 4-Aminobutanal => NADH + 2 H+ + GABA in the cytosol_0. 4-aminobutanal:NAD+ 1-oxidoreductase (EC 1.2.1.-, 1.2.1.19, 1.2.1.3), encoded by ((kb|g.2716.peg.1410) or (kb|g.2716.peg.1002)) or ((kb|g.2716.peg.725) or (kb|g.2716.peg.3780)).
- O2 + D-Proline => H2O2 + 1-Pyrroline-2-carboxylate in the cytosol_0. D-Proline:oxygen oxidoreductase (deaminating) (EC 1.4.3.3), encoded by kb|g.2716.peg.3217.
- L-Arginine + Succinyl-CoA => CoA + H+ + N2-Succinyl-L-arginine in the cytosol_0. succinyl-CoA:L-arginine N2-succinyltransferase (EC 2.3.1.109), encoded by (kb|g.2716.peg.2364) or (kb|g.2716.peg.2593).
- 2 H2O + 2 H+ + N2-Succinyl-L-arginine => CO2 + 2 NH3 + N2-Succinyl-L-ornithine in the cytosol_0. N2-succinyl-L-arginine iminohydrolase (decarboxylating) (EC 2.6.1.69, 3.5.3.23), encoded by (kb|g.2716.peg.2300) or (kb|g.2716.peg.2165).
- NH3 + 2,5-Dioxopentanoate => H2O + H+ + 1-Pyrroline-4-hydroxy-2-carboxylate in the cytosol_0. 1-Pyrroline-4-hydroxy-2-carboxylate aminohydrolase (decyclizing) (EC 3.5.4.22), encoded by kb|g.2716.peg.3169.
- H2O + NAD + gamma-glutamyl-gamma-butyraldehyde => NADH + 2 H+ + gamma-Glutamyl-GABA in the cytosol_0. rxn05126 (EC 1.2.1.-), encoded by kb|g.2716.peg.2416.
- H2O + 3 H+ + Allophanate => 2 CO2 + 2 NH3 in the cytosol_0. Urea-1-carboxylate amidohydrolase (EC 3.5.1.54), encoded by (kb|g.2716.peg.1702) or (((kb|g.2716.peg.3042) or (kb|g.2716.peg.2873)) and ((kb|g.2716.peg.3727) or (kb|g.2716.peg.2008))).
- H2O + L-Arginine => Ornithine + Urea in the cytosol_0. L-Arginine amidinohydrolase (EC 3.5.3.1), encoded by kb|g.2716.peg.2617.
- Ornithine + H+ => CO2 + Putrescine in the cytosol_0. L-Ornithine carboxy-lyase (EC 4.1.1.17), encoded by kb|g.2716.peg.4667.
- Ornithine + Carbamoylphosphate => Phosphate + 2 H+ + Citrulline in the cytosol_0. Carbamoyl-phosphate:L-ornithine carbamoyltransferase (EC 2.1.3.3), encoded by kb|g.2716.peg.3234.
- H2O + N-Acetylornithine <=> Acetate + Ornithine in the cytosol_0. N2-Acetyl-L-ornithine amidohydrolase (EC 3.5.1.14, 3.5.1.16), encoded by (kb|g.2716.peg.1143) or (kb|g.2716.peg.4993) or (kb|g.2716.peg.2907).
- H2O + NADP + gamma-glutamyl-gamma-butyraldehyde => NADPH + 2 H+ + gamma-Glutamyl-GABA in the cytosol_0. gamma-glutamyl-gamma aminobutyric acid dehydrogenase (EC 1.2.1.-), encoded by kb|g.2716.peg.2416.
- trans-4-Hydroxy-L-proline <=> cis-4-Hydroxy-D-proline in the cytosol_0. trans-4-Hydroxy-L-proline 2-epimerase (EC 5.1.1.8), encoded by kb|g.2716.peg.3424.
- O2 + cis-4-Hydroxy-D-proline => H2O2 + 1-Pyrroline-4-hydroxy-2-carboxylate in the cytosol_0. cis-4-Hydroxy-D-proline:oxygen oxidoreductase (deaminating) (EC 1.4.3.3), encoded by kb|g.2716.peg.3217.
- FAD + trans-4-Hydroxy-L-proline <=> FADH2 + 3-Hydroxy-L-1-pyrroline-5-carboxylate in the cytosol_0. trans-4-Hydroxy-L-proline:NAD+ oxidoreductase (EC 1.5.-.-), encoded by kb|g.2716.peg.2521.